Cardiolipin Biosynthesis CL(22:6(4Z,7Z,10Z,13Z,16Z,19Z)/16:1(9Z)/22:6(4Z,7Z,10Z,13Z,16Z,19Z)/20:4(5Z,8Z,11Z,14Z)) (SMP0095640, PW096661)

Organism: Rattus norvegicus
Category: Metabolic

Description
Cardiolipin (CL) is an important component of the inner mitochondrial membrane where it constitutes about 20% of the total lipid composition. It is essential for the optimal function of numerous enzymes that are involved in mitochondrial energy metabolism (Wikipedia). Cardiolipin biosynthesis occurs mainly in the mitochondria, but there also exists an alternative synthesis route for CDP-diacylglycerol that takes place in the endoplasmic reticulum. This second route may supplement this pathway. All membrane-localized enzymes are coloured dark green in the image. First, dihydroxyacetone phosphate (or glycerone phosphate) from glycolysis is used by the cytosolic enzyme glycerol-3-phosphate dehydrogenase [NAD(+)] to synthesize sn-glycerol 3-phosphate. Second, the mitochondrial outer membrane enzyme glycerol-3-phosphate acyltransferase esterifies an acyl-group to the sn-1 position of sn-glycerol 3-phosphate to form 1-acyl-sn-glycerol 3-phosphate (lysophosphatidic acid or LPA). Third, the enzyme 1-acyl-sn-glycerol-3-phosphate acyltransferase converts LPA into phosphatidic acid (PA or 1,2-diacyl-sn-glycerol 3-phosphate) by esterifying an acyl-group to the sn-2 position of the glycerol backbone. PA is then transferred to the inner mitochondrial membrane to continue cardiolipin synthesis. Fourth, magnesium-dependent phosphatidate cytidylyltransferase catalyzes the conversion of PA into CDP-diacylglycerol. Fifth, CDP-diacylglycerol--glycerol-3-phosphate 3-phosphatidyltransferase synthesizes phosphatidylglycerophosphate (PGP). Sixth, phosphatidylglycerophosphatase and protein-tyrosine phosphatase dephosphorylates PGP to form phosphatidylglycerol (PG). Last, cardiolipin synthase catalyzes the synthesis of cardiolipin by transferring a phosphatidyl group from a second CDP-diacylglycerol to PG. It requires a divalent metal cation cofactor.

Proteins
Phosphatidate cytidylyltransferase (Cds2, G3V8W2); Phosphatidylglycerophosphatase and protein-tyrosine phosphatase 1 (Ptpmt1, G3V7B6); CDP-diacylglycerol--glycerol-3-phosphate 3-phosphatidyltransferase (Pgs1, D4A5W8); Cardiolipin synthase (CMP-forming) (Crls1, Q5U2V5); Glycerol-3-phosphate dehydrogenase [NAD(+)] (Gpd1l, D3ZAP9); Glycerol-3-phosphate acyltransferase 2, mitochondrial (Gpat2, D3ZI76); 1-acylglycerol-3-phosphate O-acyltransferase 1

Metabolites
CDP-DG(22:6(4Z,7Z,10Z,13Z,16Z,19Z)/16:1(9Z)); CDP-DG(22:6(4Z,7Z,10Z,13Z,16Z,19Z)/20:4(5Z,8Z,11Z,14Z)); CL(22:6(4Z,7Z,10Z,13Z,16Z,19Z)/16:1(9Z)/22:6(4Z,7Z,10Z,13Z,16Z,19Z)/20:4(5Z,8Z,11Z,14Z)); Coenzyme A; Cytidine monophosphate; Cytidine triphosphate; Dihydroxyacetone phosphate; Docosahexaenoyl-CoA; Glycerol 3-phosphate; Hydrogen Ion; LPA(22:6(4Z,7Z,10Z,13Z,16Z,19Z)/0:0); NAD; NADH; PA(22:6(4Z,7Z,10Z,13Z,16Z,19Z)/16:1(9Z)); PG(22:6(4Z,7Z,10Z,13Z,16Z,19Z)/16:1(9Z)); PGP(22:6(4Z,7Z,10Z,13Z,16Z,19Z)/16:1(9Z)); Palmitoleyl-CoA; Phosphate; Pyrophosphate; Water

Reactions
1. NADH + Dihydroxyacetone phosphate + Hydrogen Ion => NAD + Glycerol 3-phosphate; catalyst: Glycerol-3-phosphate dehydrogenase [NAD(+)], cytoplasmic (Gpd1l)
2. Docosahexaenoyl-CoA + Glycerol 3-phosphate => Coenzyme A + LPA(22:6(4Z,7Z,10Z,13Z,16Z,19Z)/0:0); catalyst: Glycerol-3-phosphate acyltransferase 2, mitochondrial (Gpat2)
3. LPA(22:6(4Z,7Z,10Z,13Z,16Z,19Z)/0:0) + Palmitoleyl-CoA => Coenzyme A + PA(22:6(4Z,7Z,10Z,13Z,16Z,19Z)/16:1(9Z)); catalyst: 1-acylglycerol-3-phosphate O-acyltransferase 1
4. Transport: PA(22:6(4Z,7Z,10Z,13Z,16Z,19Z)/16:1(9Z)) [Mitochondrial Outer Membrane] => PA(22:6(4Z,7Z,10Z,13Z,16Z,19Z)/16:1(9Z)) [Mitochondrial Inner Membrane]
5. Cytidine triphosphate + PA(22:6(4Z,7Z,10Z,13Z,16Z,19Z)/16:1(9Z)) => Pyrophosphate + CDP-DG(22:6(4Z,7Z,10Z,13Z,16Z,19Z)/16:1(9Z)); catalyst: Phosphatidate cytidylyltransferase (Cds2); EC 2.7.7.41
6. Glycerol 3-phosphate + CDP-DG(22:6(4Z,7Z,10Z,13Z,16Z,19Z)/16:1(9Z)) => Cytidine monophosphate + PGP(22:6(4Z,7Z,10Z,13Z,16Z,19Z)/16:1(9Z)); catalyst: CDP-diacylglycerol--glycerol-3-phosphate 3-phosphatidyltransferase (Pgs1); EC 2.7.8.5
7. PGP(22:6(4Z,7Z,10Z,13Z,16Z,19Z)/16:1(9Z)) + Water => PG(22:6(4Z,7Z,10Z,13Z,16Z,19Z)/16:1(9Z)) + Phosphate; catalyst: Phosphatidylglycerophosphatase and protein-tyrosine phosphatase 1 (Ptpmt1)
8. PG(22:6(4Z,7Z,10Z,13Z,16Z,19Z)/16:1(9Z)) + CDP-DG(22:6(4Z,7Z,10Z,13Z,16Z,19Z)/20:4(5Z,8Z,11Z,14Z)) => Cytidine monophosphate + CL(22:6(4Z,7Z,10Z,13Z,16Z,19Z)/16:1(9Z)/22:6(4Z,7Z,10Z,13Z,16Z,19Z)/20:4(5Z,8Z,11Z,14Z)); catalyst: Cardiolipin synthase (CMP-forming) (Crls1)

Linked pathways
Glycolysis via Dihydroxyacetone phosphate